Galactose metabolism in Saccharomyces cerevisiae S288C
Subsystem of The Consensus Genome-Scale Metabolic Model of Yeast (hongzhonglu/digital_cell_course), a genome-scale metabolic model of Saccharomyces cerevisiae S288C. It holds 5 reactions and 2 genes.

1. UTP-glucose-1-phosphate uridylyltransferase (r_1084), EC 2.7.7.9
   D-glucose 1-phosphate + H+ + UTP <-> diphosphate + UDP-D-glucose  (cytoplasm)
   Genes: YHL012W or UGP1
   Evidence: PMID 7588797
   KEGG R00289; MetaNetX MNXR143121
   Note: MetaNetX ID curated (PR #220)

2. ATP:D-tagatose 6-phosphotransferase (r_4393), EC 2.7.1.101
   ATP + D-tagatose -> ADP + H+ + D-tagatofuranose 6-phosphate  (cytoplasm)
   KEGG R02927; MetaNetX MNXR107830
   Note: added after the Biolog update (PR #149); seed:rxn02094;D-tagatose_C Source

3. D-tagatose 6-phosphate 4-epimerase (r_4394)
   D-tagatofuranose 6-phosphate <-> D-fructose 6-phosphate  (cytoplasm)
   Note: added after the Biolog update (PR #149); D-tagatose_C Source

4. a-galactosidase (stachyose) (r_4585), EC 3.2.1.22
   H2O + stachyose -> D-galactose + raffinose  (cytoplasm)
   KEGG R03634; MetaNetX MNXR100010
   Note: metabolites observed in metabolomics data (PR #156)

5. stachyose synthase (r_4586), EC 2.4.1.-
   sucrose + stachyose -> 2 raffinose  (cytoplasm)
   MetaNetX MNXR122225
   Note: metabolites observed in metabolomics data (PR #156)